Amino sugar and nucleotide sugar metabolism in Cutibacterium acnes C1
Subsystem of 1234380.3 (emmamglass/PATHGENN), a genome-scale metabolic model of Cutibacterium acnes C1. It holds 17 reactions and 28 genes.
The model file names no subsystems; reactions are grouped by the subsystem or pathway that their identifiers have in BiGG, VMH, KEGG or MetaCyc, so a group may be only a fragment of its pathway.
Identifiers like pac:PPA0679 are KEGG genes, often of other species, which seem to stand in for this genome's matching genes.

- N-Acetylmuramate + Protein N-pros-phosphohistidine ⇌ 2-acetamido-3-O-[(1R)-1-carboxylatoethyl]-2-deoxy-6-O-phosphonato-beta-D-glucopyranose + Protein histidine in the cytosol. Protein-N(pai)-phosphohistidine:sugar N(pai)-phosphotransferase (EC 2.7.1.69), encoded by pac:PPA0679 or pak:HMPREF0675_3339.
- N-Acetyl-beta-D-glucosamine + Protein N-pros-phosphohistidine ⇌ N-Acetyl-D-glucosamine 6-phosphate + Protein histidine in the cytosol. Protein-N(pai)-phosphohistidine:sugar N(pai)-phosphotransferase (EC 2.7.1.69), encoded by pac:PPA0678 or pac:PPA0675 or pac:PPA0677.
- N-Acetyl-D-glucosamine 6-phosphate + H2O ⇌ D-Glucosamine phosphate + Acetate in the cytosol. N-Acetyl-D-glucosamine-6-phosphate amidohydrolase (EC 3.5.1.25), encoded by pak:HMPREF0675_3527 or sgd:ELQ87_21365.
- D-Glucosamine phosphate ⇌ D-Glucosamine1-phosphate in the cytosol. Phosphoglucosamine Mutase (EC 5.4.2.10), encoded by pac:PPA1801.
- Acetyl-CoA + D-Glucosamine1-phosphate → CoA + H+ + N-Acetyl-D-glucosamine1-phosphate in the cytosol. Glucosamine-1-Phosphate N-Acetyltransferase (EC 2.3.1.157), encoded by pac:PPA0530.
- N-Acetyl-D-glucosamine1-phosphate + UTP ⇌ PPi + UDP-N-acetylglucosamine in the cytosol. Udp-N-Acetylglucosamine Diphosphorylase (EC 2.7.7.23), encoded by pak:HMPREF0675_3981 or pac:PPA0530.
- UDP-N-acetylglucosamine ⇌ UDP-N-acetyl-D-mannosamine in the cytosol. UDP-N-acetyl-D-glucosamine 2-epimerase (EC 5.1.3.14), encoded by pak:HMPREF0675_3162.
- H2O + 2 NAD + UDP-N-acetylglucosamine ⇌ UDP-N-acetyl-D-glucosaminouronate + 2 NADH + 3 H+ in the cytosol. UDP-N-acetyl-D-glucosamine:NAD+ 6-oxidoreductase (EC 1.1.1.136), encoded by pak:HMPREF0675_3159.
- UDP-N-acetylglucosamine + Phosphoenolpyruvate → UDP-N-acetylglucosamine enolpyruvate + Phosphate in the cytosol. Phosphoenolpyruvate:Udp-N-Acetyl-D-Glucosamine 1-Carboxyvinyl-Transferase (EC 2.5.1.7), encoded by pacc:PAC1_06400.
- NADP + UDP-MurNAc ⇌ UDP-N-acetylglucosamine enolpyruvate + NADPH + H+ in the cytosol. UDP-N-acetylmuramate:NADP+ oxidoreductase (EC 1.1.1.158, 1.3.1.98), encoded by pac:PPA1894.
- UDP-MurNAc + NAD ⇌ NADH + H+ + UDP-N-acetylglucosamine enolpyruvate in the cytosol. UDP-N-acetylmuramate:NADP+ oxidoreductase (EC 1.1.1.158, 1.3.1.98), encoded by pac:PPA1894.
- H2O + D-Glucosamine phosphate ⇌ NH3 + 6-O-phosphonato-beta-D-fructofuranose in the cytosol. D-Glucosamine-6-Phosphate Aminohydrolase (Ketol Isomerizing) (EC 3.5.99.6), encoded by pac:PPA0476.
- GLUM + ATP ⇌ ADP + H+ + D-Glucosamine phosphate in the cytosol. Atp:D-Glucosamine 6-Phosphotransferase (EC 2.7.1.1, 2.7.1.8), encoded by pfre:RM25_0434 or paw:PAZ_c11920.
- N-Acetyl-D-glucosamine 6-phosphate ⇌ N-Acetylmannosamine 6-phosphate in the cytosol. N-Acetyl-D-glucosamine 6-phosphate 2-epimerase (EC 5.1.3.9), encoded by pra:PALO_09070 or paw:PAZ_c20860.
- 2-acetamido-3-O-[(1R)-1-carboxylatoethyl]-2-deoxy-6-O-phosphonato-beta-D-glucopyranose + H2O ⇌ D-Lactate + N-Acetyl-D-glucosamine 6-phosphate in the cytosol. N-Acetylmuramate 6-Phosphate Hydro-Lyase (N-Acetyl-D-Glucosamine 6-Phosphate Forming) (EC 4.2.1.126), encoded by pak:HMPREF0675_4202.
- Chitobiose + H2O ⇌ 2 N-Acetyl-beta-D-glucosamine in the cytosol. chitobiose N-acetylglucosaminohydrolase (EC 3.2.1.52), encoded by cpi:Cpin_0839 or gdj:Gdia_1396 or psei:GCE65_03260 or kra:Krad_3733 or pac:PPA0066 or pak:HMPREF0675_5228 or pac:PPA1645.
- UDP-L-Ara4O + L-Glutamate ⇌ UDP-L-Ara4N + 2-Oxoglutarate in the cytosol. rxn07474 (EC 2.6.1.87, 2.6.1.92), encoded by drs:DEHRE_13200.